S4_minglc_871_04-11-2021 (andreas-wagner-uzh/community-assembly-2022): Tryptophan metabolism
Organism: an organism or community that the file does not name
5 reactions.
The model file names no subsystems; reactions are grouped by the subsystem or pathway that their identifiers have in BiGG, VMH, KEGG or MetaCyc, so a group may be only a fragment of its pathway.

- 2-Amino-3-carboxymuconate semialdehyde -> CO2 + 2-Aminomuconate semialdehyde in the cytosol. 2-Amino-3-carboxymuconate semialdehyde carboxy-lyase, no gene assigned.
- NADPH + O2 + H+ + L-Cysteine + 3-Indoleacetaldoxime -> 2 H2O + NADP + S-(Indolylmethylthiohydroximoyl)-L-cysteine in the cytosol. rxn12018, no gene assigned.
- H2O + O2 + L-Tryptophan -> NH3 + H2O2 + Indolepyruvate in the cytosol. L-Tryptophan:oxygen oxidoreductase (deaminating), no gene assigned.
- O2 + anth + Tetrahydrobiopterin -> H2O + Dihydrobiopterin + 3-Hydroxyanthranilate in the cytosol. Anthranilate,tetrahydrobiopterin:oxygen oxidoreductase, no gene assigned.
- H2O + N-Formylkynurenine -> for + L-Kynurenine in the cytosol. N-Formyl-L-kynurenine amidohydrolase, no gene assigned.